One subsystem of SRR22360819_bin.13 (ParkinsonLab/Chicken_microbiome), a genome-scale metabolic model of an organism or community that the file does not name: 31 reactions and 4 genes.

- NADP + R-3-hydroxypalmitoyl-acyl-carrierprotein- <=> H+ + NADPH + 3-oxohexadecanoyl-acp in the cytosol. (3R)-3-Hydroxypalmitoyl-[acyl-carrier-protein]:NADP+ oxidoreductase (EC 1.1.1.100), encoded by k141_9201_4581_3847.
- NADP + D-3-Hydroxyhexanoyl-[acp] <=> H+ + NADPH + 3-Oxohexanoyl-[acp] in the cytosol. (3R)-3-Hydroxyhexanoyl-[acyl-carrier-protein]:NADP+ oxidoreductase (EC 1.1.1.100), encoded by k141_9201_4581_3847.
- NADP + (R)-3-Hydroxybutanoyl-[acyl-carrier protein] <=> H+ + NADPH + Acetoacetyl-ACP in the cytosol. (3R)-3-Hydroxybutanoyl-[acyl-carrier protein]:NADP+ oxidoreductase (EC 1.1.1.100), encoded by k141_9201_4581_3847.
- NADP + D-3-Hydroxydodecanoyl-[acp] <=> H+ + NADPH + 3-oxododecanoyl-acp in the cytosol. (3R)-3-Hydroxydodecanoyl-[acyl-carrier-protein]:NADP+ oxidoreductase (EC 1.1.1.100), encoded by k141_9201_4581_3847.
- NADP + (R)-3-Hydroxyoctanoyl-[acyl-carrier protein] <=> H+ + NADPH + 3-oxooctanoyl-acp in the cytosol. (3R)-3-Hydroxyoctanoyl-[acyl-carrier-protein]:NADP+ oxidoreductase (EC 1.1.1.100), encoded by k141_9201_4581_3847.
- NADP + HMA <=> H+ + NADPH + 3-oxotetradecanoyl-acp in the cytosol. (3R)-3-Hydroxytetradecanoyl-[acyl-carrier-protein]:NADP+ oxidoreductase (EC 1.1.1.100), encoded by k141_9201_4581_3847.
- H+ + Octanoyl-ACP + Malonyl-acyl-carrierprotein- => CO2 + 3-oxodecanoyl-acp + ACP in the cytosol. Octanoyl-[acyl-carrier protein]:malonyl-[acyl-carrier-protein] C-acyltransferase (decarboxylating) (EC 2.3.1.179, 2.3.1.41), encoded by k141_21677_2006_1065 or k141_9201_3283_2060.
- H+ + NADPH + 3-oxodecanoyl-acp => NADP + (R)-3-Hydroxydecanoyl-[acyl-carrier protein] in the cytosol. (3R)-3-Hydroxydecanoyl-[acyl-carrier-protein]:NADP+ oxidoreductase (EC 1.1.1.100), encoded by k141_9201_4581_3847.
- H+ + Myristoyl-ACP + Malonyl-acyl-carrierprotein- => CO2 + 3-oxohexadecanoyl-acp + ACP in the cytosol. Tetradecanoyl-[acyl-carrier protein]:malonyl-[acyl-carrier-protein] C-acyltransferase (decarboxylating) (EC 2.3.1.179, 2.3.1.41), encoded by k141_21677_2006_1065 or k141_9201_3283_2060.
- H+ + Dodecanoyl-ACP + Malonyl-acyl-carrierprotein- => CO2 + 3-oxotetradecanoyl-acp + ACP in the cytosol. dodecanoyl-[acyl-carrier-protein]:malonyl-[acyl-carrier-protein] C-acyltransferase (decarboxylating) (EC 2.3.1.179, 2.3.1.41), encoded by k141_21677_2006_1065 or k141_9201_3283_2060.
- H+ + Butyryl-ACP + Malonyl-acyl-carrierprotein- => CO2 + 3-Oxohexanoyl-[acp] + ACP in the cytosol. butyryl-[acyl-carrier protein]:malonyl-[acyl-carrier-protein] C-acyltransferase (decarboxylating) (EC 2.3.1.179, 2.3.1.41), encoded by k141_21677_2006_1065 or k141_9201_3283_2060.
- H+ + Decanoyl-ACP + Malonyl-acyl-carrierprotein- => CO2 + 3-oxododecanoyl-acp + ACP in the cytosol. Decanoyl-[acyl-carrier protein]:malonyl-[acyl-carrier-protein] C-acyltransferase (decarboxylating) (EC 2.3.1.179, 2.3.1.41), encoded by k141_21677_2006_1065 or k141_9201_3283_2060.
- H+ + Hexanoyl-ACP + Malonyl-acyl-carrierprotein- => CO2 + 3-oxooctanoyl-acp + ACP in the cytosol. hexanoyl-[acyl-carrier protein]:malonyl-[acyl-carrier-protein] C-acyltransferase (decarboxylating) (EC 2.3.1.179, 2.3.1.41), encoded by k141_21677_2006_1065 or k141_9201_3283_2060.
- H2O + Dodecanoyl-ACP => H+ + ACP + ddca in the cytosol. Dodecanoyl-[acyl-carrier-protein] hydrolase (EC 3.1.2.21), encoded by k141_150109_1935_184.
- H+ + Malonyl-acyl-carrierprotein- + cis-dec-3-enoyl-[acyl-carrier protein] => CO2 + ACP + 3-oxo-cis-dodec-5-enoyl-[acyl-carrier protein] in the cytosol. 3-oxoacyl-[acyl-carrier-protein] synthase (n-C12:1) (EC 2.3.1.179, 2.3.1.41), encoded by k141_9201_3283_2060.
- H+ + NADPH + 3-oxo-cis-dodec-5-enoyl-[acyl-carrier protein] <=> NADP + (R)-3-hydroxy-cis-dodec-5-enoyl-[acyl-carrier protein] in the cytosol. 3-oxoacyl-[acyl-carrier-protein] reductase (n-C12:1) (EC 1.1.1.100), encoded by k141_9201_4581_3847.
- H+ + Malonyl-acyl-carrierprotein- + cis-dodec-5-enoyl-[acyl-carrier protein] => CO2 + ACP + 3-oxo-cis-myristol-7-eoyl-[acyl-carrier protein] in the cytosol. 3-oxoacyl-[acyl-carrier-protein] synthase (n-C14:1) (EC 2.3.1.179, 2.3.1.41), encoded by k141_9201_3283_2060.
- H+ + NADPH + 3-oxo-cis-myristol-7-eoyl-[acyl-carrier protein] <=> NADP + (R)-3-hydroxy-cis-myristol-7-eoyl-[acyl-carrier protein] in the cytosol. 3-oxoacyl-[acyl-carrier-protein] reductase (n-C14:1) (EC 1.1.1.100), encoded by k141_9201_4581_3847.
- H+ + Malonyl-acyl-carrierprotein- + Tetradecenoyl-ACP => CO2 + ACP + 3-oxo-cis-palm-9-eoyl-[acyl-carrier protein] in the cytosol. 3-oxoacyl-[acyl-carrier-protein] synthase (n-C16:1) (EC 2.3.1.179, 2.3.1.41), encoded by k141_9201_3283_2060.
- H+ + NADPH + 3-oxo-cis-palm-9-eoyl-[acyl-carrier protein] <=> NADP + (R)-3-hydroxy-cis-palm-9-eoyl-[acyl-carrier protein] in the cytosol. 3-oxoacyl-[acyl-carrier-protein] reductase (n-C16:1) (EC 1.1.1.100), encoded by k141_9201_4581_3847.
- H+ + Malonyl-acyl-carrierprotein- + Palmitoyl-ACP => CO2 + ACP + 3-Oxooctadecanoyl-[acyl-carrier protein] in the cytosol. 3-oxoacyl-[acyl-carrier-protein] synthase (n-C18:0) (EC 2.3.1.179, 2.3.1.41), encoded by k141_9201_3283_2060.
- H+ + NADPH + 3-Oxooctadecanoyl-[acyl-carrier protein] <=> NADP + R-3-Hydroxyoctadecanoyl-acyl-carrierprotein- in the cytosol. 3-oxoacyl-[acyl-carrier-protein] reductase (n-C18:0) (EC 1.1.1.100), encoded by k141_9201_4581_3847.
- H+ + Malonyl-acyl-carrierprotein- + Hexadecenoyl-ACP => CO2 + ACP + 3-oxo-cis-vacc-11-enoyl-[acyl-carrier protein] in the cytosol. 3-oxoacyl-[acyl-carrier-protein] synthase (n-C18:1) (EC 2.3.1.179, 2.3.1.41), encoded by k141_9201_3283_2060.
- H+ + NADPH + 3-oxo-cis-vacc-11-enoyl-[acyl-carrier protein] <=> NADP + (R)-3-hydroxy-cis-vacc-11-enoyl-[acyl-carrier protein] in the cytosol. 3-oxoacyl-[acyl-carrier-protein] reductase (n-C18:1) (EC 1.1.1.100), encoded by k141_9201_4581_3847.
- 12 H+ + 8 NADPH + 4 Malonyl-acyl-carrierprotein- + Iso-C6:0 ACP => 4 H2O + 4 CO2 + 8 NADP + 4 ACP + Iso-C14:0 ACP in the cytosol. b-ketoacyl synthetase (Iso-C14:0) (EC 2.3.1.179, 2.3.1.41), encoded by k141_9201_3283_2060.
- 12 H+ + 8 NADPH + 4 Malonyl-acyl-carrierprotein- + Iso-C7:0 ACP => 4 H2O + 4 CO2 + 8 NADP + 4 ACP + iso-C15:0 ACP in the cytosol. b-ketoacyl synthetase (Iso-C15:0) (EC 2.3.1.179, 2.3.1.41), encoded by k141_9201_3283_2060.
- 15 H+ + 10 NADPH + 5 Malonyl-acyl-carrierprotein- + Fatty Acid (n-C5:0 ACP) => 5 H2O + 5 CO2 + 10 NADP + 5 ACP + pentadecanoyl-ACP (n-C15:0ACP) in the cytosol. b-ketoacyl synthetase (C15:0) (EC 2.3.1.179, 2.3.1.41), encoded by k141_9201_3283_2060.
- 15 H+ + 10 NADPH + 5 Malonyl-acyl-carrierprotein- + Iso-C6:0 ACP => 5 H2O + 5 CO2 + 10 NADP + 5 ACP + Iso-C16:0 ACP in the cytosol. b-ketoacyl synthetase (Iso-C16:0) (EC 2.3.1.179, 2.3.1.41), encoded by k141_9201_3283_2060.
- 18 H+ + 12 NADPH + 6 Malonyl-acyl-carrierprotein- + Fatty Acid (n-C5:0 ACP) => 6 H2O + 6 CO2 + 12 NADP + 6 ACP + heptadecanoyl-ACP (n-C17:0ACP) in the cytosol. b-ketoacyl synthetase (C17:0) (EC 2.3.1.179, 2.3.1.41), encoded by k141_9201_3283_2060.
- H+ + Malonyl-acyl-carrierprotein- => CO2 + Acetyl-ACP in the cytosol. MALONYL-ACPDECARBOX-RXN (EC 2.3.1.179, 2.3.1.41), encoded by k141_9201_3283_2060.
- H+ + Malonyl-acyl-carrierprotein- + Acetyl-ACP => CO2 + Acetoacetyl-ACP + ACP in the cytosol. Acyl-[acyl-carrier-protein]:malonyl-[acyl-carrier-protein] C-acyltransferase (decarboxylating) (EC 2.3.1.179, 2.3.1.41), encoded by k141_21677_2006_1065 or k141_9201_3283_2060.

Genes: k141_9201_4581_3847, k141_21677_2006_1065, k141_9201_3283_2060, k141_150109_1935_184

Subsystem: PWY-8279